Pathway: Carbon fixation pathways in prokaryotes - Streptomyces sp. PAMC 26508
KEGG pathway strp00720
Organism: Streptomyces sp. PAMC 26508 (Prokaryotes > Bacteria > Actinomycetota > Streptomyces)
Projected from a reference pathway through KEGG orthologs, so not all of it need apply to this organism.
Class: Metabolism > Energy metabolism

[Phosphate acetyltransferase-acetate kinase pathway, acetyl-CoA => acetate (module M00579, complete in this genome)]
Step 1: Acetyl-CoA <=> Acetyl phosphate. Acetyl-CoA + Orthophosphate <=> CoA + Acetyl phosphate (R00230, EC 2.3.1.8). Catalysed by phosphate acetyltransferase: F750_4923.
Step 2: Acetyl phosphate <=> Acetate. ATP + Acetate <=> ADP + Acetyl phosphate (R00315, EC 2.7.2.1). Catalysed by acetate kinase: F750_4922.

[Reductive citrate cycle (Arnon-Buchanan cycle) (module M00173, partly present)]
Step 1: Acetyl-CoA => Pyruvate. 2 Reduced ferredoxin + Acetyl-CoA + CO2 + 2 H+ <=> 2 Oxidized ferredoxin + Pyruvate + CoA (R01196, EC 1.2.7.11). Catalysed by 2-oxoglutarate/2-oxoacid ferredoxin oxidoreductase subunit alpha: F750_4211; 2-oxoglutarate/2-oxoacid ferredoxin oxidoreductase subunit beta: F750_4210.
Step 2: Pyruvate => Phosphoenolpyruvate. ATP + Pyruvate + H2O <=> AMP + Phosphoenolpyruvate + Orthophosphate (R00199, EC 2.7.9.2). Catalysed by pyruvate, water dikinase: F750_0092. Alternatively: ATP + Pyruvate + Orthophosphate <=> AMP + Phosphoenolpyruvate + Diphosphate (R00206, EC 2.7.9.1). Catalysed by pyruvate, orthophosphate dikinase: F750_2339.
Step 3: Phosphoenolpyruvate => Oxaloacetate. Orthophosphate + Oxaloacetate <=> H2O + Phosphoenolpyruvate + CO2 (R00345, EC 4.1.1.31). Catalysed by phosphoenolpyruvate carboxylase: F750_2970.
Step 4: Oxaloacetate => (S)-Malate. (S)-Malate + NAD+ <=> Oxaloacetate + NADH + H+ (R00342, EC 1.1.1.37). Catalysed by malate dehydrogenase: F750_4388.
Step 5: (S)-Malate <=> Fumarate. (S)-Malate <=> Fumarate + H2O (R01082, EC 4.2.1.2). Catalysed by fumarate hydratase, class I: F750_4584; fumarate hydratase, class II: F750_4583.
Step 6: Fumarate <=> Succinate. Quinone + Succinate <=> Hydroquinone + Fumarate (R02164, EC 1.3.5.1). Catalysed by succinate dehydrogenase flavoprotein subunit: F750_4407, F750_6583; succinate dehydrogenase iron-sulfur subunit: F750_4406, F750_6584; succinate dehydrogenase cytochrome b subunit: F750_4409, F750_6582; succinate dehydrogenase membrane anchor subunit: F750_4408.
Step 7: Succinate => Succinyl-CoA. ATP + Succinate + CoA <=> ADP + Orthophosphate + Succinyl-CoA (R00405, EC 6.2.1.5). Catalysed by succinyl-CoA synthetase alpha subunit: F750_4377; succinyl-CoA synthetase beta subunit: F750_4376.
Step 8: Succinyl-CoA => 2-Oxoglutarate. 2 Reduced ferredoxin + Succinyl-CoA + CO2 + 2 H+ <=> 2 Oxidized ferredoxin + 2-Oxoglutarate + CoA (R01197, EC 1.2.7.11, 1.2.7.3). Catalysed by 2-oxoglutarate/2-oxoacid ferredoxin oxidoreductase subunit alpha: F750_4211; 2-oxoglutarate/2-oxoacid ferredoxin oxidoreductase subunit beta: F750_4210.
Step 9: 2-Oxoglutarate => Isocitrate. Isocitrate + NADP+ <=> 2-Oxoglutarate + CO2 + NADPH + H+ (R00267, EC 1.1.1.42). Catalysed by isocitrate dehydrogenase: isocitrate dehydrogenase [NADP] (F750_5906).
Step 10: Isocitrate => cis-Aconitate. Isocitrate <=> cis-Aconitate + H2O (R01900, EC 4.2.1.3). Catalysed by aconitate hydratase: F750_5581.
Step 11: cis-Aconitate => Citrate. Citrate <=> cis-Aconitate + H2O (R01325, EC 4.2.1.3). Catalysed by aconitate hydratase: F750_5581.
Step 12: Citrate => (3S)-Citryl-CoA. Reaction R01322. No gene is listed for this step.
Step 13: (3S)-Citryl-CoA => Oxaloacetate + Acetyl-CoA. Reaction R00354. No gene is listed for this step.

[Further reactions]
(S)-Methylmalonyl-CoA => (R)-Methylmalonyl-CoA. (R)-Methylmalonyl-CoA <=> (S)-Methylmalonyl-CoA (R02765, EC 5.1.99.1). Catalysed by methylmalonyl-CoA/ethylmalonyl-CoA epimerase: methylmalonyl-CoA epimerase (F750_4895).
(R)-Methylmalonyl-CoA <=> Succinyl-CoA (R00833, EC 5.4.99.2). Catalysed by methylmalonyl-CoA mutase: F750_0592, F750_0593; methylmalonyl-CoA mutase, N-terminal domain: F750_4417, F750_5852.
Acetoacetyl-CoA => Acetyl-CoA. 2 Acetyl-CoA <=> CoA + Acetoacetyl-CoA (R00238, EC 2.3.1.9). Catalysed by acetyl-CoA C-acetyltransferase: F750_2910, F750_3102, F750_4896, F750_5711, F750_6188.
10-Formyltetrahydrofolate => 5,10-Methenyltetrahydrofolate. 5,10-Methenyltetrahydrofolate + H2O <=> 10-Formyltetrahydrofolate + H+ (R01655, EC 3.5.4.9). Catalysed by methylenetetrahydrofolate dehydrogenase (NADP+) / methenyltetrahydrofolate cyclohydrolase: F750_4385.
5,10-Methenyltetrahydrofolate => 5,10-Methylenetetrahydrofolate. 5,10-Methylenetetrahydrofolate + NADP+ <=> 5,10-Methenyltetrahydrofolate + NADPH (R01220, EC 1.5.1.5). Catalysed by methylenetetrahydrofolate dehydrogenase (NADP+) / methenyltetrahydrofolate cyclohydrolase: F750_4385.
5,10-Methylenetetrahydrofolate => 5-Methyltetrahydrofolate. 5-Methyltetrahydrofolate + NAD+ <=> 5,10-Methylenetetrahydrofolate + NADH + H+ (R07168, EC 1.5.1.54). Catalysed by methylenetetrahydrofolate reductase (NADH): F750_1967.
Acetate => Acetyl-CoA. ATP + Acetate + CoA <=> AMP + Diphosphate + Acetyl-CoA (R00235, EC 6.2.1.1). Catalysed by acetyl-CoA synthetase: F750_0078, F750_3321, F750_5774.

[Modules complete in this genome]
Phosphate acetyltransferase-acetate kinase pathway, acetyl-CoA => acetate (M00579)
